Aminoacyl-tRNA biosynthesis in Rhizobium leguminosarum bv. trifolii (strain WSM1325)
Subsystem of Path2Models BMID000000141891, a genome-scale metabolic model of Rhizobium leguminosarum bv. trifolii (strain WSM1325). It holds 26 reactions and 58 genes.
The model assigns no subsystems; reactions are grouped by the KEGG pathway of their KEGG reaction, so a group may be only a fragment of its pathway. Arrows are two-way because the pipeline did not curate directions.

1. selenophosphate:L-seryl-tRNASec selenium transferase, EC 2.9.1.1
   H(+) + phosphate + L-selenocysteinyl-tRNA(Sec) ⇌ selenophosphate + L-seryl-tRNA(Sec)  (intracellular)
   Genes: Rleg_6666 or MetaCyc_GHX2_5565_MONOMER

2. L-serine:tRNASec ligase (AMP-forming), EC 6.1.1.11
   H(+) + ATP + L-serine + tRNA(Sec) ⇌ diphosphate(3-) + AMP + L-seryl-tRNA(Sec)  (intracellular)
   Genes: Rleg_1688 or MetaCyc_GHX2_1708_MONOMER

3. L-glutamate:tRNA(Glu) ligase (AMP-forming), EC 6.1.1.17, 6.1.1.24
   ATP + L-glutamate + tRNA(Glu) ⇌ diphosphate(3-) + AMP + L-glutamyl-tRNA(Glu)  (intracellular)
   Genes: Rleg_3717 or MetaCyc_GHX2_3759_MONOMER

4. Glu-tRNA(Gln):L-glutamine amido-ligase(ADP-forming), EC 6.3.5.7
   H2O + ATP + L-glutamine zwitterion + L-glutamyl-tRNA(Glu) ⇌ 2 H(+) + ADP + L-glutamate + Gln-tRNA(Gln) + phosphate  (intracellular)
   Genes: Rleg_1716 or Rleg_1717 or Rleg_1722 or Rleg_4488 or Rleg_5708 or Rleg_6695 or MetaCyc_GHX2_1737_MONOMER or MetaCyc_GHX2_1738_MONOMER or MetaCyc_GHX2_1743_MONOMER

5. L-Glutamine:tRNA(Gln) ligase (AMP-forming), EC 6.1.1.18
   H(+) + diphosphate(3-) + AMP + Gln-tRNA(Gln) ⇌ ATP + L-glutamine zwitterion + tRNA(Gln)  (intracellular)

6. Asp-tRNA(Asn):L-glutamine amido-ligase (ADP-forming), EC 6.3.5.6
   H2O + ATP + L-glutamine zwitterion + L-aspartyl-tRNA(Asn) ⇌ 2 H(+) + ADP + L-glutamate + Asn-tRNA(Asn) + phosphate  (intracellular)
   Genes: Rleg_1716 or Rleg_1717 or Rleg_1722 or Rleg_4488 or Rleg_5708 or Rleg_6695

7. L-Asparagine:tRNA(Asn) ligase (AMP-forming), EC 6.1.1.22
   H(+) + diphosphate(3-) + AMP + Asn-tRNA(Asn) ⇌ L-asparagine zwitterion + ATP + tRNA(Asn)  (intracellular)

8. L-Glutamate:tRNA(Gln) ligase (AMP-forming), EC 6.1.1.24
   H(+) + ATP + tRNA(Gln) + L-glutamate ⇌ diphosphate(3-) + AMP + L-glutamyl-tRNA(Glu)  (intracellular)
   Genes: MetaCyc_GHX2_3759_MONOMER

9. L-Isoleucine:tRNA(Ile) ligase (AMP-forming), EC 6.1.1.5
   H(+) + diphosphate(3-) + AMP + L-isoleucyl-tRNA(Ile) ⇌ L-isoleucine zwitterion + ATP + tRNA(Ile)  (intracellular)
   Genes: Rleg_0519 or MetaCyc_GHX2_526_MONOMER

10. L-Histidine:tRNA(His) ligase (AMP-forming), EC 6.1.1.21
   H(+) + diphosphate(3-) + AMP + L-histidyl-tRNA(His) ⇌ L-histidine zwitterion + ATP + tRNA(His)  (intracellular)
   Genes: Rleg_0509 or MetaCyc_GHX2_516_MONOMER

11. L-Phenylalanine:tRNA(Ala) ligase (AMP-forming), EC 6.1.1.20
   H(+) + diphosphate(3-) + AMP + L-phenylalanyl-tRNA(Phe) ⇌ ATP + tRNA(Phe) + L-phenylalanine  (intracellular)
   Genes: Rleg_4535 or Rleg_4536 or MetaCyc_GHX2_4598_MONOMER or MetaCyc_GHX2_4599_MONOMER

12. L-Arginine:tRNA(Arg) ligase (AMP-forming), EC 6.1.1.19
   2 H(+) + diphosphate(3-) + AMP + Arg-tRNA(Arg) ⇌ ATP + L-argininium(1+) + tRNA(Arg)  (intracellular)
   Genes: Rleg_1680 or MetaCyc_GHX2_1700_MONOMER

13. L-Cysteine:tRNA(Cys) ligase (AMP-forming), EC 6.1.1.16
   H(+) + ATP + L-cysteine zwitterion + tRNA(Cys) ⇌ diphosphate(3-) + AMP + L-cysteinyl-tRNA(Cys)  (intracellular)
   Genes: Rleg_1184 or MetaCyc_GHX2_1193_MONOMER

14. glycine:tRNA(Gly) ligase (AMP-forming), EC 6.1.1.14
   H(+) + diphosphate(3-) + AMP + glycyl-tRNA(Gly) ⇌ glycine + ATP + tRNA(Gly)  (intracellular)
   Genes: Rleg_0573 or Rleg_0583 or Rleg_2189 or MetaCyc_GHX2_580_MONOMER or MetaCyc_GHX2_590_MONOMER

15. L-Aspartate:tRNA(Asp) ligase (AMP-forming), EC 6.1.1.12, 6.1.1.23
   ATP + L-aspartate(1-) + tRNA(Asp) ⇌ diphosphate(3-) + AMP + L-aspartyl-tRNA(Asn)  (intracellular)
   Genes: Rleg_1251 or MetaCyc_GHX2_1260_MONOMER

16. L-Serine:tRNA(Ser) ligase (AMP-forming), EC 6.1.1.11
   H(+) + diphosphate(3-) + AMP + L-seryl-tRNA(Ser) ⇌ ATP + L-serine + tRNA(Ser)  (intracellular)
   Genes: Rleg_1688 or MetaCyc_GHX2_1708_MONOMER

17. L-Methionine:tRNAMet ligase (AMP-forming), EC 6.1.1.10
   H(+) + diphosphate(3-) + AMP + Met-tRNA(Met) ⇌ ATP + L-methionine zwitterion + tRNA(Met)  (intracellular)
   Genes: Rleg_0618 or Rleg_1990 or MetaCyc_GHX2_2017_MONOMER

18. L-Valine:tRNAVal ligase (AMP-forming), EC 6.1.1.9
   H(+) + diphosphate(3-) + AMP + L-valyl-tRNA(Val) ⇌ L-valine zwitterion + ATP + tRNA(Val)  (intracellular)
   Genes: Rleg_1674 or MetaCyc_GHX2_1694_MONOMER

19. L-Alanine:tRNA(Ala) ligase (AMP-forming), EC 6.1.1.7
   H(+) + diphosphate(3-) + AMP + Ala-tRNA(Ala) ⇌ ATP + L-alanine zwitterion + tRNA(Ala)  (intracellular)
   Genes: Rleg_2168 or MetaCyc_GHX2_2197_MONOMER

20. L-Lysine:tRNALys ligase (AMP-forming), EC 6.1.1.6
   H(+) + ATP + L-lysinium(1+) + MNXM95609 ⇌ diphosphate(3-) + AMP + L-lysyl-tRNA(Lys)  (intracellular)
   Genes: Rleg_3718 or Rleg_4127 or MetaCyc_GHX2_3760_MONOMER or MetaCyc_GHX2_4178_MONOMER

21. L-Leucine:tRNA(Leu) ligase (AMP-forming), EC 6.1.1.4
   H(+) + diphosphate(3-) + AMP + Leu-tRNA(Leu) ⇌ L-leucine zwitterion + ATP + tRNA(Leu)  (intracellular)
   Genes: Rleg_2339 or Rleg_4250 or MetaCyc_GHX2_2368_MONOMER or MetaCyc_GHX2_4302_MONOMER

22. L-Threonine:tRNA(Thr) ligase (AMP-forming), EC 6.1.1.3
   H(+) + diphosphate(3-) + AMP + L-threonyl-tRNA(Thr) ⇌ L-threonine zwitterion + ATP + tRNA(Thr)  (intracellular)
   Genes: Rleg_2044 or MetaCyc_GHX2_2072_MONOMER

23. L-Tryptophan -tRNA(Trp) ligase (AMP-forming), EC 6.1.1.2
   H(+) + diphosphate(3-) + AMP + L-tryptophyl-tRNA(Trp) ⇌ ATP + tRNA(Trp) + L-tryptophan zwitterion  (intracellular)
   Genes: Rleg_0038 or MetaCyc_GHX2_38_MONOMER

24. L-Tyrosine:tRNA(Tyr) ligase (AMP-forming), EC 6.1.1.1
   H(+) + diphosphate(3-) + AMP + L-tyrosyl-tRNA(Tyr) ⇌ ATP + L-tyrosine zwitterion + tRNA(Tyr)  (intracellular)
   Genes: Rleg_2113 or MetaCyc_GHX2_2142_MONOMER

25. L-proline:tRNA(Pro) ligase (AMP-forming), EC 6.1.1.15
   H(+) + diphosphate(3-) + AMP + L-prolyl-tRNA(Pro) ⇌ L-proline + ATP + tRNA(Pro)  (intracellular)
   Genes: Rleg_1371 or MetaCyc_GHX2_1384_MONOMER

26. 10-Formyltetrahydrofolate:L-methionyl-tRNA N-formyltransferase, EC 2.1.2.9
   (6S)-5,6,7,8-tetrahydrofolate + N-formylmethionyl-tRNA(fMet) ⇌ 10-formyltetrahydrofolate(2-) + Met-tRNA(Met)  (intracellular)
   Genes: Rleg_0075

Genes: Rleg_6666, MetaCyc_GHX2_5565_MONOMER, Rleg_0075, Rleg_3717, MetaCyc_GHX2_3759_MONOMER, Rleg_0519, MetaCyc_GHX2_526_MONOMER, Rleg_0509, MetaCyc_GHX2_516_MONOMER, Rleg_4535, Rleg_4536, MetaCyc_GHX2_4598_MONOMER, MetaCyc_GHX2_4599_MONOMER, Rleg_1680, MetaCyc_GHX2_1700_MONOMER, Rleg_1184, MetaCyc_GHX2_1193_MONOMER, Rleg_0573, Rleg_0583, Rleg_2189, MetaCyc_GHX2_580_MONOMER, MetaCyc_GHX2_590_MONOMER, Rleg_1251, MetaCyc_GHX2_1260_MONOMER, Rleg_1688, MetaCyc_GHX2_1708_MONOMER, Rleg_0618, Rleg_1990, MetaCyc_GHX2_2017_MONOMER, Rleg_1674, MetaCyc_GHX2_1694_MONOMER, Rleg_2168, MetaCyc_GHX2_2197_MONOMER, Rleg_3718, Rleg_4127, MetaCyc_GHX2_3760_MONOMER, MetaCyc_GHX2_4178_MONOMER, Rleg_2339, Rleg_4250, MetaCyc_GHX2_2368_MONOMER, MetaCyc_GHX2_4302_MONOMER, Rleg_2044, MetaCyc_GHX2_2072_MONOMER, Rleg_0038, MetaCyc_GHX2_38_MONOMER, Rleg_2113, MetaCyc_GHX2_2142_MONOMER, Rleg_1371, MetaCyc_GHX2_1384_MONOMER, Rleg_1716, Rleg_1717, Rleg_1722, Rleg_4488, Rleg_5708, Rleg_6695, MetaCyc_GHX2_1737_MONOMER, MetaCyc_GHX2_1738_MONOMER, MetaCyc_GHX2_1743_MONOMER